Tepidimicrobiaceae_MAG_01_testmultiplegenomes (TheMEMOLab/SalmonMicrobialGenomeAtlas_SMGA): Pantothenate and CoA biosynthesis
Organism: an organism or community that the file does not name
9 reactions and 5 genes.
The model file names no subsystems; reactions are grouped by the subsystem or pathway that their identifiers have in BiGG, VMH, KEGG or MetaCyc, so a group may be only a fragment of its pathway.

reaction | equation | compartment | EC | gene rule | PMID
R_rxn02128: ATP pantothenate 4 phosphotransferase | ATP + Pantetheine => H+ + ADP + Pantetheine 4'-phosphate | cytosol | 2.7.1.33, 2.7.1.34 | Tepidimicrobiaceae_MAG_01__testmultiplegenomes.RAST.CDS.686 | -
R_rxn02175: ATP pantetheine 4 phosphate adenylyltransferase | ATP + Pantetheine 4'-phosphate => Diphosphate + Dephospho-CoA | cytosol | 2.7.7.3 | Tepidimicrobiaceae_MAG_01__testmultiplegenomes.RAST.CDS.1936 | -
R_rxn00100: ATP dephospho CoA 3 phosphotransferase | ATP + Dephospho-CoA => H+ + ADP + CoA | cytosol | 2.7.1.24 | Tepidimicrobiaceae_MAG_01__testmultiplegenomes.RAST.CDS.1205 or Tepidimicrobiaceae_MAG_01__testmultiplegenomes.RAST.CDS.448 | -
R_rxn03047: ATP pantothenate 4 phosphotransferase | ATP + N-[(R)-pantothenoyl]-L-cysteinate => H+ + ADP + N-((R)-4-Phosphopantothenoyl)-L-cysteine | cytosol | 2.7.1.33 | Tepidimicrobiaceae_MAG_01__testmultiplegenomes.RAST.CDS.686 | -
R_rxn02341: N R 4 Phosphopantothenoyl L cysteine carboxy lyase | H+ + N-((R)-4-Phosphopantothenoyl)-L-cysteine => CO2 + Pantetheine 4'-phosphate | cytosol | 4.1.1.36 | Tepidimicrobiaceae_MAG_01__testmultiplegenomes.RAST.CDS.829 | -
R_rxn06023: CoA apo acyl carrier protein pantetheinephosphotransferase | CoA + Apoprotein => Adenosine 3',5'-bisphosphate + ACP | cytosol | 2.7.8.-, 2.7.8.7 | unknown gene | -
R_rxn12510: ATP pantothenate 4 phosphotransferase | ATP + pnto_R => H+ + ADP + D-4'-Phosphopantothenate | cytosol | 2.7.1.33 | Tepidimicrobiaceae_MAG_01__testmultiplegenomes.RAST.CDS.686 | -
R_rxn09177: 4 Phosphopantothenate L cysteine ligase | CTP + L-Cysteine + D-4'-Phosphopantothenate => 2 H+ + Diphosphate + CMP + N-((R)-4-Phosphopantothenoyl)-L-cysteine | cytosol | 6.3.2.5 | Tepidimicrobiaceae_MAG_01__testmultiplegenomes.RAST.CDS.829 | -
R_rxn12512: 4 Phosphopantothenate L cysteine ligase | ATP + L-Cysteine + D-4'-Phosphopantothenate => 2 H+ + Diphosphate + AMP + N-((R)-4-Phosphopantothenoyl)-L-cysteine | cytosol | 6.3.2.5, 6.3.2.51 | Tepidimicrobiaceae_MAG_01__testmultiplegenomes.RAST.CDS.829 | -